AGORA2 Enterococcus faecalis B1290: Vitamin B12 metabolism
Organism: Enterococcus faecalis B1290
11 reactions and 1 gene.

- ATP + Cobinamide + H+ <-> Adenosyl cobinamide + triphosphate(5-) in the cytosol. Cobinamide adenyltransferase (EC 2.5.1.17), no gene assigned.
- Adenosyl cobinamide + ATP -> Adenosyl cobinamide phosphate + ADP + H+ in the cytosol. Adenosyl cobinamide kinase (EC 2.7.1.156), no gene assigned.
- Adenosyl cobinamide phosphate + GTP + H+ -> Adenosine-GDP-cobinamide + Diphosphate in the cytosol. Adenosyl cobinamide phosphate guanyltransferase (EC 2.7.1.156), no gene assigned.
- Adenosine-GDP-cobinamide + N1-(alpha-D-ribosyl)-5,6-dimethylbenzimidazole -> Adenosylcobalamin + GMP + H+ in the cytosol. Adenosylcobalamin 5-phosphate synthase (EC 3.1.3.73), no gene assigned.
- 2 S-Adenosyl-L-methionine + Coproporphyrinogen III -> 2 CO2 + 2 5-Deoxyadenosine + 2 L-methionine + Protoporphyrinogen IX in the cytosol. Oxygen Independent coproporphyrinogen-III oxidase (EC 1.3.99.22), no gene assigned.
- 3 Fumarate + Protoporphyrinogen IX -> Protoporphyrin + 3 Succinate in the cytosol. protoporphyrinogen oxidase (anaerobic) (EC 1.3.3.4), no gene assigned.
- ATP + Cob(I)yrinate a,c diamide + H+ -> Adenosyl cobyrinate diamide + triphosphate(5-) in the cytosol. cob(I)yrinic acid a,c-diamide adenosyltransferase (EC 2.5.1.17), encoded by 1151209.3.558_31.peg.
- N1-(5-Phospho-alpha-D-ribosyl)-5,6-dimethylbenzimidazole + H2O -> phosphate + N1-(alpha-D-ribosyl)-5,6-dimethylbenzimidazole in the cytosol. alpha-ribazole 5-phosphate phosphatase (EC 3.1.3.-), no gene assigned.
- 2 S-Adenosyl-L-methionine + Uroporphyrinogen III -> 2 S-Adenosyl-L-homocysteine + dihydrosirohydrochlorin + H+ in the cytosol. uroporphyrinogen methyltransferase (EC 2.1.1.107), no gene assigned.
- dihydrosirohydrochlorin + NAD+ -> H+ + NADH + sirohydrochlorin in the cytosol. sirohydrochlorin dehydrogenase (NAD) (EC 1.3.1.76, 2.1.1.107), no gene assigned.
- Fe2+ + sirohydrochlorin -> 3 H+ + Siroheme in the cytosol. sirohydrochlorin ferrochelatase (EC 2.1.1.107, 1.3.1.76, 4.99.1.4), no gene assigned.